# Metabolic pathways - Mesitornis unicolor (brown roatelo) (part 5 of 12)
KEGG pathway mui01100
Organism: Mesitornis unicolor (brown roatelo) (Eukaryotes > Animals > Birds > other Neoaves)
Genes are placed on KEGG's reference pathway by orthology. The organism may not use every step.

## Methionine salvage pathway (module M00034, partly present)
(9) 2-Hydroxy-3-keto-5-methylthiopentenyl-1-phosphate <=> 1,2-Dihydroxy-5-(methylthio)pent-1-en-3-one. Reaction R07394. No gene is listed for this step.
* Alternative to steps 8-9: 2,3-Diketo-5-methylthiopentyl-1-phosphate <=> 1,2-Dihydroxy-5-(methylthio)pent-1-en-3-one. 2,3-Diketo-5-methylthiopentyl-1-phosphate + H2O <=> 1,2-Dihydroxy-5-(methylthio)pent-1-en-3-one + Orthophosphate (R07395, EC 3.1.3.77). Catalysed by enolase-phosphatase E1: ENOPH1 (104546478).
(10) 1,2-Dihydroxy-5-(methylthio)pent-1-en-3-one <=> 4-Methylthio-2-oxobutanoic acid. 1,2-Dihydroxy-5-(methylthio)pent-1-en-3-one + Oxygen <=> 4-Methylthio-2-oxobutanoic acid + Formate (R07364, EC 1.13.11.54). Catalysed by 1,2-dihydroxy-3-keto-5-methylthiopentene dioxygenase: ADI1 (104540119).
(11) 4-Methylthio-2-oxobutanoic acid <=> L-Methionine. 4-Methylthio-2-oxobutanoic acid + L-Glutamate <=> L-Methionine + 2-Oxoglutarate (R07396, EC 2.6.1.5). Catalysed by tyrosine aminotransferase: TAT.

## Leucine degradation, leucine => acetoacetate + acetyl-CoA (module M00036, partly present)
(1) L-Leucine <=> 4-Methyl-2-oxopentanoate. L-Leucine + 2-Oxoglutarate <=> 4-Methyl-2-oxopentanoate + L-Glutamate (R01090, EC 2.6.1.42). Catalysed by branched-chain amino acid aminotransferase: BCAT1 (104544088).
(2) 4-Methyl-2-oxopentanoate + Enzyme N6-(lipoyl)lysine => [Dihydrolipoyllysine-residue (2-methylpropanoyl)transferase] S-(3-methylbutanoyl)dihydrolipoyllysine. 4-Methyl-2-oxopentanoate + Thiamin diphosphate <=> 3-Methyl-1-hydroxybutyl-ThPP + CO2 (R07601, EC 1.2.4.4). Catalysed by 2-oxoisovalerate dehydrogenase E1 component subunit beta: BCKDHB (104544238). Then: 3-Methyl-1-hydroxybutyl-ThPP + Enzyme N6-(lipoyl)lysine <=> [Dihydrolipoyllysine-residue (2-methylpropanoyl)transferase] S-(3-methylbutanoyl)dihydrolipoyllysine + Thiamin diphosphate (R07602, EC 1.2.4.4). Catalysed by 2-oxoisovalerate dehydrogenase E1 component subunit beta: BCKDHB.
(3) [Dihydrolipoyllysine-residue (2-methylpropanoyl)transferase] S-(3-methylbutanoyl)dihydrolipoyllysine <=> 3-Methylbutanoyl-CoA + Enzyme N6-(dihydrolipoyl)lysine. 3-Methylbutanoyl-CoA + Enzyme N6-(dihydrolipoyl)lysine <=> CoA + [Dihydrolipoyllysine-residue (2-methylpropanoyl)transferase] S-(3-methylbutanoyl)dihydrolipoyllysine (R04097, EC 2.3.1.168). Catalysed by 2-oxoisovalerate dehydrogenase E2 component (dihydrolipoyl transacylase): DBT (104548690).
(4) Enzyme N6-(dihydrolipoyl)lysine <=> Enzyme N6-(lipoyl)lysine. Reaction R07618 (DLD), as in step 6 of module M00009.
(5) From the product of step 3: 3-Methylbutanoyl-CoA <=> 3-Methylcrotonyl-CoA. 3-Methylbutanoyl-CoA + FAD <=> 3-Methylcrotonyl-CoA + FADH2 (R04095, EC 1.3.8.4). Catalysed by isovaleryl-CoA dehydrogenase: IVD (104544606).
(6) 3-Methylcrotonyl-CoA <=> 3-Methylglutaconyl-CoA. ATP + 3-Methylcrotonyl-CoA + HCO3- <=> ADP + Orthophosphate + 3-Methylglutaconyl-CoA (R04138, EC 6.4.1.4). Catalysed by 3-methylcrotonyl-CoA carboxylase alpha subunit: MCCC1 (104546714); 3-methylcrotonyl-CoA carboxylase beta subunit: 104536999.
(7) 3-Methylglutaconyl-CoA <=> (S)-3-Hydroxy-3-methylglutaryl-CoA. Reaction R02085. No gene is listed for this step.
(8) (S)-3-Hydroxy-3-methylglutaryl-CoA <=> Acetoacetate. (S)-3-Hydroxy-3-methylglutaryl-CoA <=> Acetyl-CoA + Acetoacetate (R01360, EC 4.1.3.4). Catalysed by hydroxymethylglutaryl-CoA lyase: 104533422, 104544911.

## N-glycan biosynthesis, complex type (module M00075, partly present)
(1) (GlcNAc)3 (Man)5 (Asn)1 <=> (GlcNAc)3 (Man)3 (Asn)1. Reaction R05984. No gene is listed for this step.
(2) (GlcNAc)3 (Man)3 (Asn)1 <=> (GlcNAc)4 (Man)3 (Asn)1. UDP-N-acetyl-D-glucosamine + G00014 <=> UDP + G00015 (R05985, EC 2.4.1.143). Catalysed by alpha-1,6-mannosyl-glycoprotein beta-1,2-N-acetylglucosaminyltransferase: MGAT2 (104545454).
(3) (GlcNAc)4 (Man)3 (Asn)1 <=> (GlcNAc)5 (Man)3 (Asn)1. UDP-N-acetyl-D-glucosamine + G00015 <=> UDP + G00019 (R05986, EC 2.4.1.144). Catalysed by beta-1,4-mannosyl-glycoprotein beta-1,4-N-acetylglucosaminyltransferase: MGAT3 (104540272).
(4) From the product of step 2: (GlcNAc)4 (Man)3 (Asn)1 <=> (GlcNAc)5 (Man)3 (Asn)1. UDP-N-acetyl-D-glucosamine + G00015 <=> UDP + G00020 (R05987, EC 2.4.1.145). Catalysed by alpha-1,3-mannosylglycoprotein beta-1,4-N-acetylglucosaminyltransferase A/B: MGAT4B (104536212), 104538786, MGAT4A (104548021).
(5) (GlcNAc)5 (Man)3 (Asn)1 <=> (GlcNAc)6 (Man)3 (Asn)1. UDP-N-acetyl-D-glucosamine + G00020 <=> UDP + G00021 (R05991, EC 2.4.1.155). Catalysed by alpha-1,3(6)-mannosylglycoprotein beta-1,6-N-acetyl-glucosaminyltransferase: 104542915; mannosyl alpha-1,6-glycoprotein beta-1,6-N-acetyl-glucosaminyltransferase, isozyme B: MGAT5B (104542858).
(6) (GlcNAc)6 (Man)3 (Asn)1 <=> (GlcNAc)7 (Man)3 (Asn)1. UDP-N-acetyl-D-glucosamine + G00021 <=> UDP + G00022 (R05992, EC 2.4.1.201). Catalysed by alpha-1,3-mannosylglycoprotein beta-1,4-N-acetylglucosaminyltransferase C: 104541795, MGAT4C (104545966).
(7) From the product of step 2: (GlcNAc)4 (Man)3 (Asn)1 <=> Core fucose. GDP-L-fucose + G00015 <=> GDP + Core fucose (R05988, EC 2.4.1.68). Catalysed by glycoprotein 6-alpha-L-fucosyltransferase: FUT8 (104540662).
(8) Core fucose <=> (Gal)2 (GlcNAc)4 (LFuc)1 (Man)3 (Asn)1. 2 UDP-D-galactose + Core fucose <=> 2 UDP + G00017 (R05989, EC 2.4.1.38). Catalysed by beta-1,4-galactosyltransferase 1: 104538516; beta-1,4-galactosyltransferase 2: B4GALT2 (104548506); beta-1,4-galactosyltransferase 3: B4GALT3 (104545692).
(9) (Gal)2 (GlcNAc)4 (LFuc)1 (Man)3 (Asn)1 <=> DS 3. 2 CMP-N-acetylneuraminate + G00017 <=> 2 CMP + DS 3 (R05990, EC 2.4.3.1). Catalysed by beta-galactoside alpha-2,6-sialyltransferase (sialyltransferase 1): 104547505.

## O-glycan biosynthesis, mannose type (core M3) (module M00872, partly present)
(1) Dolichyl phosphate D-mannose + [Protein]-L-serine <=> (Man)1 (Ser/Thr)1. Dolichyl phosphate D-mannose + [Protein]-L-serine <=> Dolichyl phosphate + G13027 (R07620, EC 2.4.1.109). Catalysed by dolichyl-phosphate-mannose-protein mannosyltransferase: POMT1 (104536416), POMT2 (104544632).
(2) (Man)1 (Ser/Thr)1 <=> (GlcNAc)1 (Man)1 (Ser/Thr)1. UDP-N-acetyl-D-glucosamine + G13027 <=> UDP + G13087 (R11407, EC 2.4.1.312). Catalysed by protein O-mannose beta-1,4-N-acetylglucosaminyltransferase: POMGNT2 (104546557).
(3) (GlcNAc)1 (Man)1 (Ser/Thr)1 <=> O-mannose core M3. Reaction R12292. No gene is listed for this step.
(4) O-mannose core M3 <=> Phospho-core M3. O-mannose core M3 + ATP <=> Phospho-core M3 + ADP (R12293, EC 2.7.1.183). Catalysed by glycoprotein-mannosyl O6-kinase: POMK (104546321).
(5) New starting compound: CTP + D-Ribitol 5-phosphate <=> CDP-ribitol. CTP + D-Ribitol 5-phosphate <=> Diphosphate + CDP-ribitol (R02921, EC 2.7.7.40). Catalysed by D-ribitol-5-phosphate cytidylyltransferase: 104539921.
(6) CDP-ribitol + Phospho-core M3 <=> (GalNAc)1 (GlcNAc)1 (Man)1 (Rib-ol)1 (P)2 (Ser/Thr)1. Phospho-core M3 + CDP-ribitol <=> G13093 + CMP (R12294, EC 2.7.8.-). Catalysed by fukutin: FKTN (104533477).
(7) (GalNAc)1 (GlcNAc)1 (Man)1 (Rib-ol)1 (P)2 (Ser/Thr)1 <=> (GalNAc)1 (GlcNAc)1 (Man)1 (Rib-ol)2 (P)3 (Ser/Thr)1. Reaction R12295. No gene is listed for this step.
(8) (GalNAc)1 (GlcNAc)1 (Man)1 (Rib-ol)2 (P)3 (Ser/Thr)1 <=> (GalNAc)1 (GlcNAc)1 (Man)1 (Rib-ol)2 (Xyl)1 (P)3 (Ser/Thr)1. UDP-D-xylose + G13094 <=> UDP + G13095 (R12244, EC 2.4.2.61). Catalysed by alpha-dystroglycan beta1,4-xylosyltransferase: RXYLT1 (104538499).
(9) (GalNAc)1 (GlcNAc)1 (Man)1 (Rib-ol)2 (Xyl)1 (P)3 (Ser/Thr)1 <=> (GalNAc)1 (GlcA)1 (GlcNAc)1 (Man)1 (Rib-ol)2 (Xyl)1 (P)3 (Ser/Thr)1. Reaction R12296. No gene is listed for this step.
(10) (GalNAc)1 (GlcA)1 (GlcNAc)1 (Man)1 (Rib-ol)2 (Xyl)1 (P)3 (Ser/Thr)1 <=> (GalNAc)1 (GlcA)1 (GlcNAc)1 (Man)1 (Rib-ol)2 (Xyl)2 (P)3 (Ser/Thr)1. G13096 + UDP-D-xylose <=> G13097 + UDP (R12297, EC 2.4.2.-). Catalysed by glycosyltransferase-like protein LARGE: LARGE2 (104539226).
(11) (GalNAc)1 (GlcA)1 (GlcNAc)1 (Man)1 (Rib-ol)2 (Xyl)2 (P)3 (Ser/Thr)1 <=> (GalNAc)1 (GlcA)2 (GlcNAc)1 (Man)1 (Rib-ol)2 (Xyl)2 (P)3 (Ser/Thr)1. G13097 + UDP-D-glucuronate <=> G13098 + UDP (R12298, EC 2.4.1.-). Catalysed by glycosyltransferase-like protein LARGE: LARGE2.

## Heparan sulfate degradation (module M00078, partly present)
(1) Heparan sulfate <=> (GlcA)2 (GlcN)1 (GlcNAc)1 (LIdoA)1 (S)4. Heparan sulfate + H2O <=> Heparan sulfate + G13034 (R07811, EC 3.2.1.166, 3.2.1.-). Catalysed by heparanase: HPSE (104533312); heparanase 2: HPSE2 (104539577).
(2) (GlcA)2 (GlcN)1 (GlcNAc)1 (LIdoA)1 (S)4 <=> (GlcA)2 (GlcN)1 (GlcNAc)1 (LIdoA)1 (S)3. G13034 + H2O <=> G13035 + Sulfate (R07812, EC 3.1.6.13). Catalysed by iduronate 2-sulfatase: IDS.
(3) (GlcA)2 (GlcN)1 (GlcNAc)1 (LIdoA)1 (S)3 <=> (GlcA)2 (GlcN)1 (GlcNAc)1 (S)3. G13035 + H2O <=> G13036 + L-Iduronic acid (R07813, EC 3.2.1.76). Catalysed by L-iduronidase: IDUA.
(4) (GlcA)2 (GlcN)1 (GlcNAc)1 (S)3 <=> (GlcA)2 (GlcN)1 (GlcNAc)1 (S)2. G13036 + H2O <=> G13037 + Sulfate (R07814, EC 3.10.1.1). Catalysed by N-sulfoglucosamine sulfohydrolase: SGSH (104536901).
(5) (GlcA)2 (GlcN)1 (GlcNAc)1 (S)2 <=> (GlcA)2 (GlcNAc)2 (S)2. Acetyl-CoA + G13037 <=> CoA + G13038 (R07815, EC 2.3.1.78). Catalysed by heparan-alpha-glucosaminide N-acetyltransferase: HGSNAT (104545518).
(6) (GlcA)2 (GlcNAc)2 (S)2 <=> (GlcA)2 (GlcNAc)1 (S)2. Reaction R07816. No gene is listed for this step.
(7) (GlcA)2 (GlcNAc)1 (S)2 <=> (GlcA)2 (GlcNAc)1 (S)1. Reaction R07817. No gene is listed for this step.
(8) (GlcA)2 (GlcNAc)1 (S)1 <=> (GlcA)1 (GlcNAc)1 (S)1. G13040 + H2O <=> G09660 + D-Glucuronate (R07818, EC 3.2.1.31). Catalysed by beta-glucuronidase: 104539837.
(9) (GlcA)1 (GlcNAc)1 (S)1 <=> (GlcA)1 (GlcNAc)1. G09660 + H2O <=> G02632 + Sulfate (R07819, EC 3.1.6.14). Catalysed by N-acetylglucosamine-6-sulfatase: GNS.

## Malonate semialdehyde pathway, propanoyl-CoA => acetyl-CoA (module M00013, partly present)
(1) Propanoyl-CoA <=> Propenoyl-CoA. Electron-transferring flavoprotein + Propanoyl-CoA <=> Reduced electron-transferring flavoprotein + Propenoyl-CoA (R04432, EC 1.3.8.1). Catalysed by butyryl-CoA dehydrogenase: ACADS. Alternatively: Propanoyl-CoA + Oxygen <=> Propenoyl-CoA + Hydrogen peroxide (R12356, EC 1.3.3.6). Catalysed by acyl-CoA oxidase: ACOX3, ACOX1.
(2) Propenoyl-CoA <=> 3-Hydroxypropionyl-CoA. 3-Hydroxypropionyl-CoA <=> Propenoyl-CoA + H2O (R03045, EC 4.2.1.17). Catalysed by enoyl-CoA hydratase: ECHS1; enoyl-CoA hydratase / 3-hydroxyacyl-CoA dehydrogenase / 3,2-trans-enoyl-CoA isomerase: EHHADH; enoyl-CoA hydratase / long-chain 3-hydroxyacyl-CoA dehydrogenase: HADHA.
(3) 3-Hydroxypropionyl-CoA <=> 3-Hydroxypropanoate. 3-Hydroxypropanoate + CoA <=> 3-Hydroxypropionyl-CoA + H2O (R03158, EC 3.1.2.4). Catalysed by 3-hydroxyisobutyryl-CoA hydrolase: HIBCH (104548237).
(4) 3-Hydroxypropanoate <=> 3-Oxopropanoate. Reaction R01608. No gene is listed for this step.
(5) 3-Oxopropanoate <=> Acetyl-CoA. 3-Oxopropanoate + CoA + NAD+ <=> Acetyl-CoA + CO2 + NADH + H+ (R00705, EC 1.2.1.18, 1.2.1.27). Catalysed by malonate-semialdehyde dehydrogenase (acetylating) / methylmalonate-semialdehyde dehydrogenase: ALDH6A1 (104535238). Alternatively: 3-Oxopropanoate + CoA + NADP+ <=> Acetyl-CoA + CO2 + NADPH + H+ (R00706, EC 1.2.1.18). Catalysed by malonate-semialdehyde dehydrogenase (acetylating) / methylmalonate-semialdehyde dehydrogenase: ALDH6A1.

## Heme biosynthesis, plants and bacteria, glutamate => heme (module M00121, partly present)
(1) L-Glutamate <=> L-Glutamyl-tRNA(Glu). tRNA(Glu) + L-Glutamate + ATP <=> L-Glutamyl-tRNA(Glu) + Diphosphate + AMP (R05578, EC 6.1.1.17). Catalysed by glutamyl-tRNA synthetase: EARS2 (104538019); bifunctional glutamyl/prolyl-tRNA synthetase: EPRS1 (104543659).
(2) L-Glutamyl-tRNA(Glu) <=> (S)-4-Amino-5-oxopentanoate. Reaction R04109. No gene is listed for this step.
(3) (S)-4-Amino-5-oxopentanoate <=> 5-Aminolevulinate. Reaction R02272. No gene is listed for this step.
(4) 5-Aminolevulinate <=> Porphobilinogen. 2 5-Aminolevulinate <=> Porphobilinogen + 2 H2O (R00036, EC 4.2.1.24). Catalysed by porphobilinogen synthase: ALAD (104543615).
(5) Porphobilinogen <=> Hydroxymethylbilane. 4 Porphobilinogen + H2O <=> Hydroxymethylbilane + 4 Ammonia (R00084, EC 2.5.1.61). Catalysed by hydroxymethylbilane synthase: HMBS (104541544).
(6) Hydroxymethylbilane <=> Uroporphyrinogen III. Reaction R03165. No gene is listed for this step.
(7) Uroporphyrinogen III <=> Coproporphyrinogen III. Uroporphyrinogen III <=> Coproporphyrinogen III + 4 CO2 (R03197, EC 4.1.1.37). Catalysed by uroporphyrinogen decarboxylase: UROD (104545222).
(8) Coproporphyrinogen III <=> Protoporphyrinogen IX. Coproporphyrinogen III + Oxygen <=> Protoporphyrinogen IX + 2 CO2 + 2 H2O (R03220, EC 1.3.3.3). Catalysed by coproporphyrinogen III oxidase: CPOX (104535025).
(9) Protoporphyrinogen IX <=> Protoporphyrin. Reaction R03222 or R09489 or R12605. No gene is listed for this step.
(10) Protoporphyrin <=> Heme. Protoporphyrin + Fe2+ <=> Heme + 2 H+ (R00310, EC 4.98.1.1). Catalysed by protoporphyrin/coproporphyrin ferrochelatase: FECH (104548481).

## Photorespiration (module M00532, partly present)
(1) D-Ribulose 1,5-bisphosphate <=> 2-Phosphoglycolate + 3-Phospho-D-glycerate. Reaction R03140. No gene is listed for this step.
(2) 2-Phosphoglycolate <=> Glycolate. Reaction R01334. No gene is listed for this step.
(3) Glycolate + Oxygen <=> Glyoxylate + Hydrogen peroxide (R00475, EC 1.1.3.15). Catalysed by (S)-2-hydroxy-acid oxidase: HAO2 (104533139), HAO1 (104541888).
(4) Hydrogen peroxide => Oxygen. 2 Hydrogen peroxide <=> Oxygen + 2 H2O (R00009, EC 1.11.1.6). Catalysed by catalase: CAT (104541109).
(5) From the product of step 3: Glyoxylate + L-Glutamate <=> 2-Oxoglutarate + Glycine. Glycine + 2-Oxoglutarate <=> Glyoxylate + L-Glutamate (R00372, EC 2.6.1.44). Catalysed by alanine-glyoxylate transaminase / (R)-3-amino-2-methylpropionate-pyruvate transaminase: AGXT2 (104537498); alanine-glyoxylate transaminase / serine-glyoxylate transaminase / serine-pyruvate transaminase: AGXT (104547343).
* Alternative to step 5: Glyoxylate <=> Glycine. L-Alanine + Glyoxylate <=> Pyruvate + Glycine (R00369, EC 2.6.1.44). Catalysed by alanine-glyoxylate transaminase / (R)-3-amino-2-methylpropionate-pyruvate transaminase: AGXT2; alanine-glyoxylate transaminase / serine-glyoxylate transaminase / serine-pyruvate transaminase: AGXT.
(6) Glycine <=> L-Serine. Reaction R00945 (SHMT1), as in step 1 of module M00141.
(7) L-Serine + Glyoxylate <=> Hydroxypyruvate + Glycine (R00588, EC 2.6.1.45). Catalysed by alanine-glyoxylate transaminase / serine-glyoxylate transaminase / serine-pyruvate transaminase: AGXT.
(8) Hydroxypyruvate <=> D-Glycerate. Reaction R01388 or R01392. No gene is listed for this step.
(9) D-Glycerate <=> 3-Phospho-D-glycerate. Reaction R01514. No gene is listed for this step.
(10) From the product of step 7: Glycine <=> Ammonia. Glycine + Tetrahydrofolate + NAD+ <=> 5,10-Methylenetetrahydrofolate + Ammonia + CO2 + NADH + H+ (R01221, EC 1.4.1.27). Catalysed by dihydrolipoyl dehydrogenase: DLD; glycine cleavage system H protein: GCSH (104540567).

## O-glycan biosynthesis, mucin type core (module M00056, partly present)
(1) [Protein]-L-serine + UDP-N-acetyl-D-galactosamine <=> Tn antigen. UDP-N-acetyl-D-galactosamine + [Protein]-L-serine <=> UDP + Tn antigen (R05907, EC 2.4.1.41). Catalysed by polypeptide N-acetylgalactosaminyltransferase: GALNT3 (104534272), GALNT1 (104534955), GALNT8 (104536100), GALNT18 (104537214), GALNT11 (104537484), GALNT4 (104539137), 104540261, GALNT16 (104543506), GALNT12 (104543969), GALNT2 (104545157), GALNT15 (104545923).
(2) Tn antigen <=> Thomsen-Friedenreich antigen. UDP-D-galactose + Tn antigen <=> UDP + Thomsen-Friedenreich antigen (R05908, EC 2.4.1.122). Catalysed by glycoprotein-N-acetylgalactosamine 3-beta-galactosyltransferase: C1GALT1 (104536168); C1GALT1-specific chaperone 1: C1GALT1C1 (104533577), 104533986.
(3) Thomsen-Friedenreich antigen <=> (Gal)1 (GalNAc)1 (GlcNAc)1 (Ser/Thr)1. UDP-N-acetyl-D-glucosamine + Thomsen-Friedenreich antigen <=> UDP + G00025 (R05912, EC 2.4.1.102). Catalysed by beta-1,3-galactosyl-O-glycosyl-glycoprotein beta-1,6-N-acetylglucosaminyltransferase: GCNT1 (104541776); N-acetylglucosaminyltransferase 3, mucin type: GCNT3 (104548091); beta-1,6-N-acetylglucosaminyltransferase 4: GCNT4 (104547549).
(4) From the product of step 1: Tn antigen <=> (GalNAc)1 (GlcNAc)1 (Ser/Thr)1. Reaction R05909. No gene is listed for this step.
(5) (GalNAc)1 (GlcNAc)1 (Ser/Thr)1 <=> (GalNAc)1 (GlcNAc)2 (Ser/Thr)1. UDP-N-acetyl-D-glucosamine + G00028 <=> UDP + G00029 (R05915, EC 2.4.1.148). Catalysed by N-acetylglucosaminyltransferase 3, mucin type: GCNT3.
(6) From the product of step 1: Tn antigen <=> (GalNAc)1 (GlcNAc)1 (Ser/Thr)1. UDP-N-acetyl-D-glucosamine + Tn antigen <=> UDP + G00031 (R05910, EC 2.4.1.102). Catalysed by beta-1,3-galactosyl-O-glycosyl-glycoprotein beta-1,6-N-acetylglucosaminyltransferase: GCNT1.

## Tryptophan metabolism, tryptophan => kynurenine => 2-aminomuconate (module M00038, partly present)
(1) L-Tryptophan <=> L-Formylkynurenine. L-Tryptophan + Oxygen <=> L-Formylkynurenine (R00678, EC 1.13.11.11, 1.13.11.52). Catalysed by tryptophan 2,3-dioxygenase: TDO2 (104538198); indoleamine 2,3-dioxygenase: 104542255.
(2) L-Formylkynurenine <=> L-Kynurenine. Reaction R01959. No gene is listed for this step.
(3) L-Kynurenine <=> 3-Hydroxy-L-kynurenine. L-Kynurenine + Oxygen + NADPH + H+ <=> 3-Hydroxy-L-kynurenine + NADP+ + H2O (R01960, EC 1.14.13.9). Catalysed by kynurenine 3-monooxygenase: KMO (104543199).
(4) 3-Hydroxy-L-kynurenine <=> 3-Hydroxyanthranilate. Reaction R02668. No gene is listed for this step.
(5) 3-Hydroxyanthranilate <=> 2-Amino-3-carboxymuconate semialdehyde. 3-Hydroxyanthranilate + Oxygen <=> 2-Amino-3-carboxymuconate semialdehyde (R02665, EC 1.13.11.6). Catalysed by 3-hydroxyanthranilate 3,4-dioxygenase: HAAO (104540729).
(6) 2-Amino-3-carboxymuconate semialdehyde <=> 2-Aminomuconate semialdehyde. 2-Amino-3-carboxymuconate semialdehyde <=> 2-Aminomuconate semialdehyde + CO2 (R04323, EC 4.1.1.45). Catalysed by aminocarboxymuconate-semialdehyde decarboxylase: ACMSD (104534697).
(7) 2-Aminomuconate semialdehyde <=> 2-Aminomuconate. 2-Aminomuconate semialdehyde + NAD+ + H2O <=> 2-Aminomuconate + H+ + NADH (R03889, EC 1.2.1.32). Catalysed by aminomuconate-semialdehyde dehydrogenase: ALDH8A1 (104548398).

## C5 isoprenoid biosynthesis, mevalonate pathway (module M00095, partly present)
(1) Acetyl-CoA <=> Acetoacetyl-CoA. Reaction R00238 (ACAT2, ACAT1, ACAA2, 104535894, ACAA1), as in step 28 of module M00087.
(2) Acetoacetyl-CoA + Acetyl-CoA <=> (S)-3-Hydroxy-3-methylglutaryl-CoA. (S)-3-Hydroxy-3-methylglutaryl-CoA + CoA <=> Acetyl-CoA + H2O + Acetoacetyl-CoA (R01978, EC 2.3.3.10). Catalysed by hydroxymethylglutaryl-CoA synthase: HMGCS1 (104534294), HMGCS2 (104544113).
(3) (S)-3-Hydroxy-3-methylglutaryl-CoA <=> (R)-Mevalonate. (R)-Mevalonate + CoA + 2 NADP+ <=> (S)-3-Hydroxy-3-methylglutaryl-CoA + 2 NADPH + 2 H+ (R02082, EC 1.1.1.34). Catalysed by hydroxymethylglutaryl-CoA reductase (NADPH): HMGCR (104534211).
(4) (R)-Mevalonate <=> (R)-5-Phosphomevalonate. ATP + (R)-Mevalonate <=> ADP + (R)-5-Phosphomevalonate (R02245, EC 2.7.1.36). Catalysed by mevalonate kinase: MVK (104543938).
(5) (R)-5-Phosphomevalonate <=> (R)-5-Diphosphomevalonate. Reaction R03245. No gene is listed for this step.
(6) (R)-5-Diphosphomevalonate <=> Isopentenyl diphosphate. Reaction R01121. No gene is listed for this step.
(7) Isopentenyl diphosphate <=> Dimethylallyl diphosphate (R01123, EC 5.3.3.2). Catalysed by isopentenyl-diphosphate Delta-isomerase: 104534384.

## NAD biosynthesis, tryptophan => quinolinate => NAD (module M00912, partly present)
(1) L-Tryptophan <=> L-Formylkynurenine. Reaction R00678 (TDO2, 104542255), as in step 1 of module M00038.
(2) L-Formylkynurenine <=> L-Kynurenine. Reaction R01959. No gene is listed for this step.
(3) L-Kynurenine <=> 3-Hydroxy-L-kynurenine. Reaction R01960 (KMO), as in step 3 of module M00038.
(4) 3-Hydroxy-L-kynurenine <=> 3-Hydroxyanthranilate. Reaction R02668. No gene is listed for this step.
(5) 3-Hydroxyanthranilate <=> 2-Amino-3-carboxymuconate semialdehyde. Reaction R02665 (HAAO), as in step 5 of module M00038.
(6) 2-Amino-3-carboxymuconate semialdehyde <=> Quinolinate. Quinolinate + H2O <=> 2-Amino-3-carboxymuconate semialdehyde (R04293). Non-enzymatic.
(7) Quinolinate <=> Nicotinate D-ribonucleotide. Reaction R03348. No gene is listed for this step.
(8) Nicotinate D-ribonucleotide <=> Deamino-NAD+. ATP + Nicotinate D-ribonucleotide <=> Diphosphate + Deamino-NAD+ (R03005, EC 2.7.7.1, 2.7.7.18). Catalysed by nicotinamide mononucleotide adenylyltransferase: NMNAT2 (104533956), NMNAT3 (104541586), NMNAT1 (104542659).
(9) Deamino-NAD+ <=> NAD+. ATP + Deamino-NAD+ + L-Glutamine + H2O <=> AMP + Diphosphate + NAD+ + L-Glutamate (R00257, EC 6.3.5.1). Catalysed by NAD+ synthase (glutamine-hydrolysing): NADSYN1 (104534148).

## C19-Steroid hormone biosynthesis (androgen backdoor pathway), pregnenolone => androsterone => dihydrotestosterone (module M00977, partly present)
(1) Pregnenolone <=> 17alpha-Hydroxypregnenolone. Reaction R03783 (104536211), as in step 1 of module M00110.
(2) 17alpha-Hydroxypregnenolone <=> 17alpha-Hydroxyprogesterone. 17alpha-Hydroxypregnenolone + NAD+ <=> 17alpha-Hydroxyprogesterone + NADH + H+ (R03327, EC 1.1.1.145, 5.3.3.1). Catalysed by 3beta-hydroxy-Delta5-steroid dehydrogenase / steroid Delta-isomerase: 104539044.
(3) 17alpha-Hydroxyprogesterone <=> 5alpha-Pregnan-17alpha-ol-3,20-dione. 5alpha-Pregnan-17alpha-ol-3,20-dione + NADP+ <=> 17alpha-Hydroxyprogesterone + NADPH + H+ (R13215, EC 1.3.1.22). Catalysed by 3-oxo-5-alpha-steroid 4-dehydrogenase 1: SRD5A1.
(4) 5alpha-Pregnan-17alpha-ol-3,20-dione <=> 5alpha-Pregnane-3alpha,17alpha-diol-20-one. Reaction R13216 or R13217. No gene is listed for this step.
(5) 5alpha-Pregnane-3alpha,17alpha-diol-20-one <=> Androsterone. 5alpha-Pregnane-3alpha,17alpha-diol-20-one + [Reduced NADPH---hemoprotein reductase] + Oxygen <=> Androsterone + Acetate + [Oxidized NADPH---hemoprotein reductase] + H2O (R13218, EC 1.14.14.32). Catalysed by steroid 17alpha-monooxygenase / 17alpha-hydroxyprogesterone deacetylase: 104536211.
(6) Androsterone <=> Androstan-3alpha,17beta-diol. Androstan-3alpha,17beta-diol + NAD+ <=> Androsterone + NADH + H+ (R13039, EC 1.1.1.-). Catalysed by hydroxysteroid 17beta dehydrogenase 11: 104534630.
(7) Androstan-3alpha,17beta-diol <=> Dihydrotestosterone. Reaction R04330 or R08963. No gene is listed for this step.

## Urea cycle (module M00029, partly present)
(1) Ammonia <=> Carbamoyl phosphate. 2 ATP + Ammonia + CO2 + H2O <=> 2 ADP + Orthophosphate + Carbamoyl phosphate (R00149, EC 6.3.4.16). Catalysed by carbamoyl-phosphate synthase (ammonia): CPS1 (104538785).
(2) Carbamoyl phosphate + L-Ornithine <=> L-Citrulline. Carbamoyl phosphate + L-Ornithine <=> Orthophosphate + L-Citrulline (R01398, EC 2.1.3.3). Catalysed by ornithine carbamoyltransferase: 104534346.
(3) L-Citrulline + L-Aspartate <=> N-(L-Arginino)succinate. ATP + L-Citrulline + L-Aspartate <=> AMP + Diphosphate + N-(L-Arginino)succinate (R01954, EC 6.3.4.5). Catalysed by argininosuccinate synthase: ASS1 (104536102).
(4) N-(L-Arginino)succinate <=> L-Arginine + Fumarate. Reaction R01086. No gene is listed for this step.
(5) L-Arginine <=> L-Ornithine + Urea. Reaction R00551 (104534940), as in step 1 of module M00134.

## Pyrimidine degradation, uracil => beta-alanine, thymine => 3-aminoisobutanoate (module M00046, partly present)
(1) Uracil <=> 5,6-Dihydrouracil. Reaction R00978 or R00977. No gene is listed for this step.
(2) 5,6-Dihydrouracil <=> 3-Ureidopropionate. 5,6-Dihydrouracil + H2O <=> 3-Ureidopropionate (R02269, EC 3.5.2.2). Catalysed by dihydropyrimidinase: DPYS (104544349).
(3) 3-Ureidopropionate <=> beta-Alanine. 3-Ureidopropionate + H2O <=> beta-Alanine + CO2 + Ammonia (R00905, EC 3.5.1.6). Catalysed by beta-ureidopropionase: UPB1 (104539542).
(4) New starting compound: Thymine <=> (R)-5,6-Dihydrothymine. Reaction R01415 or R11026. No gene is listed for this step.
(5) (R)-5,6-Dihydrothymine <=> (R)-3-Ureidoisobutyrate. (R)-5,6-Dihydrothymine + H2O <=> (R)-3-Ureidoisobutyrate (R03055, EC 3.5.2.2). Catalysed by dihydropyrimidinase: DPYS.
(6) (R)-3-Ureidoisobutyrate <=> (R)-3-Amino-2-methylpropanoate. (R)-3-Ureidoisobutyrate + H2O <=> (R)-3-Amino-2-methylpropanoate + CO2 + Ammonia (R04666, EC 3.5.1.6). Catalysed by beta-ureidopropionase: UPB1.

## Catecholamine biosynthesis, tyrosine => dopamine => noradrenaline => adrenaline (module M00042, partly present)
(1) L-Tyrosine <=> 3,4-Dihydroxy-L-phenylalanine. L-Tyrosine + Oxygen <=> 3,4-Dihydroxy-L-phenylalanine + H2O (R00731, EC 1.14.18.1). Catalysed by tyrosinase: TYR (104539276). Alternatively: Tetrahydrobiopterin + L-Tyrosine + Oxygen <=> 3,4-Dihydroxy-L-phenylalanine + Dihydrobiopterin + H2O (R01815, EC 1.14.16.2). Catalysed by tyrosine 3-monooxygenase: 104533898, 104541462.
(2) 3,4-Dihydroxy-L-phenylalanine <=> Dopamine. 3,4-Dihydroxy-L-phenylalanine <=> Dopamine + CO2 (R02080, EC 4.1.1.28). Catalysed by aromatic-L-amino-acid/L-tryptophan decarboxylase: DDC.
(3) Dopamine <=> L-Noradrenaline. Dopamine + 2 Ascorbate + Oxygen <=> L-Noradrenaline + 2 Monodehydroascorbate + H2O (R02535, EC 1.14.17.1). Catalysed by dopamine beta-monooxygenase: DBH (104541274).
(4) L-Noradrenaline <=> L-Adrenaline. Reaction R02533. No gene is listed for this step.

## Betaine degradation, bacteria, betaine => pyruvate (module M00975, partly present)
(1) Betaine <=> N,N-Dimethylglycine. Reaction R13016. No gene is listed for this step.
(2) N,N-Dimethylglycine <=> Sarcosine. Reaction R01565 (DMGDH), as in step 2 of module M00974.
(3) Sarcosine <=> Glycine. Sarcosine + H2O + Oxygen <=> Glycine + Formaldehyde + Hydrogen peroxide (R00610, EC 1.5.3.1). Catalysed by sarcosine oxidase / L-pipecolate oxidase: PIPOX (104546472).
(4) Glycine <=> L-Serine. Reaction R00945 (SHMT1), as in step 1 of module M00141.
(5) L-Serine <=> Pyruvate. L-Serine <=> Pyruvate + Ammonia (R00220, EC 4.3.1.17, 4.3.1.19). Catalysed by threonine dehydratase: 104538993; L-serine/L-threonine ammonia-lyase: SDSL (104539440).

## CMP-Neu5Ac/Neu5Gc biosynthesis, animals, UDP-GlcNAc => CMP-Neu5Ac => CMP-Neu5Gc (module M00955, partly present)
(1) UDP-N-acetyl-alpha-D-glucosamine <=> N-Acetyl-D-mannosamine. UDP-N-acetyl-alpha-D-glucosamine + H2O <=> N-Acetyl-D-mannosamine + UDP (R00414, EC 3.2.1.183). Catalysed by bifunctional UDP-N-acetylglucosamine 2-epimerase / N-acetylmannosamine kinase: GNE (104541040).
(2) N-Acetyl-D-mannosamine <=> N-Acetyl-D-mannosamine 6-phosphate. ATP + N-Acetyl-D-mannosamine <=> ADP + N-Acetyl-D-mannosamine 6-phosphate (R02705, EC 2.7.1.60). Catalysed by bifunctional UDP-N-acetylglucosamine 2-epimerase / N-acetylmannosamine kinase: GNE.
(3) N-Acetyl-D-mannosamine 6-phosphate <=> N-Acetylneuraminate 9-phosphate. Reaction R04435. No gene is listed for this step.
(4) N-Acetylneuraminate 9-phosphate <=> N-Acetylneuraminate. N-Acetylneuraminate 9-phosphate + H2O <=> N-Acetylneuraminate + Orthophosphate (R01805, EC 3.1.3.29). Catalysed by N-acylneuraminate-9-phosphatase: NANP (104541203).
(5) N-Acetylneuraminate <=> CMP-N-acetylneuraminate. CTP + N-Acetylneuraminate <=> Diphosphate + CMP-N-acetylneuraminate (R01117, EC 2.7.7.43). Catalysed by N-acylneuraminate/3-deoxy-D-glycero-D-galacto-nononate cytidylyltransferase: CMAS (104534845).
(6) CMP-N-acetylneuraminate <=> CMP-N-glycoloylneuraminate. Reaction R01115. No gene is listed for this step.

## C21-Steroid hormone biosynthesis, progesterone => cortisol/cortisone (module M00109, partly present)
(1) Progesterone <=> 17alpha-Hydroxyprogesterone. Progesterone + [Reduced NADPH---hemoprotein reductase] + Oxygen <=> 17alpha-Hydroxyprogesterone + [Oxidized NADPH---hemoprotein reductase] + H2O (R02211, EC 1.14.14.19). Catalysed by steroid 17alpha-monooxygenase / 17alpha-hydroxyprogesterone deacetylase: 104536211.
(2) 17alpha-Hydroxyprogesterone <=> 11-Deoxycortisol. Reaction R03326. No gene is listed for this step.
(3) 11-Deoxycortisol <=> Cortisol. Reaction R02843. No gene is listed for this step.
(4) Cortisol <=> Cortisone. Cortisol + NAD+ <=> Cortisone + NADH + H+ (R02834, EC 1.1.1.-). Catalysed by corticosteroid 11-beta-dehydrogenase isozyme 2: HSD11B2 (104535003). Alternatively: Cortisol + NADP+ <=> Cortisone + NADPH + H+ (R02836, EC 1.1.1.146). Catalysed by corticosteroid 11-beta-dehydrogenase isozyme 1: 104533328, 104533690, 104546504.

## Inositol phosphate metabolism, Ins(1,3,4,5)P4 => Ins(1,3,4)P3 => myo-inositol (module M00131, partly present)
(1) 1D-myo-Inositol 1,3,4,5-tetrakisphosphate <=> 1D-myo-Inositol 1,3,4-trisphosphate. 1D-myo-Inositol 1,3,4,5-tetrakisphosphate + H2O <=> 1D-myo-Inositol 1,3,4-trisphosphate + Orthophosphate (R03430, EC 3.1.3.56). Catalysed by inositol polyphosphate 5-phosphatase INPP5A: INPP5A (104538543); inositol polyphosphate 5-phosphatase INPP5J/K: INPP5K (104534030), INPP5J (104540377).
(2) 1D-myo-Inositol 1,3,4-trisphosphate <=> D-myo-Inositol 3,4-bisphosphate. Reaction R03427. No gene is listed for this step.
(3) D-myo-Inositol 3,4-bisphosphate <=> 1D-myo-Inositol 3-phosphate. D-myo-Inositol 3,4-bisphosphate + H2O <=> 1D-myo-Inositol 3-phosphate + Orthophosphate (R04372, EC 3.1.3.66). Catalysed by inositol polyphosphate-4-phosphatase: INPP4A (104548443).
(4) 1D-myo-Inositol 3-phosphate <=> myo-Inositol. 1D-myo-Inositol 3-phosphate + H2O <=> myo-Inositol + Orthophosphate (R01187, EC 3.1.3.25). Catalysed by myo-inositol-1(or 4)-monophosphatase: IMPA2 (104536272), IMPA1 (104545678).

## Glycosaminoglycan biosynthesis, linkage tetrasaccharide (module M00057, partly present)
(1) [Protein]-L-serine <=> (Xyl)1 (Ser)1. UDP-D-xylose + [Protein]-L-serine <=> UDP + G00154 (R05925, EC 2.4.2.26). Catalysed by protein xylosyltransferase: XYLT2 (104533839), XYLT1 (104544087).
(2) (Xyl)1 (Ser)1 <=> (Gal)1 (Xyl)1 (Ser)1. UDP-D-galactose + G00154 <=> UDP + G00155 (R05926, EC 2.4.1.133). Catalysed by xylosylprotein 4-beta-galactosyltransferase: B4GALT7 (104536969).
